P2_D4 (Mvgnu/glyclact): Pentose and glucuronate interconversions
Organism: an organism or community that the file does not name
3 reactions and 2 genes.
The model file names no subsystems; reactions are grouped by the subsystem or pathway that their identifiers have in BiGG, VMH, KEGG or MetaCyc, so a group may be only a fragment of its pathway.

1. Arabinose reductase (ARABR), EC 1.1.1.2, 1.1.1.21
   L-Arabinose + H+ + Nicotinamide adenine dinucleotide phosphate - reduced -> L Arabinitol + Nicotinamide adenine dinucleotide phosphate  (cytosol)
   Genes: EOLJMFIJ_02326
   MetaNetX MNXR95911

2. Ribitol transport in via proton symporter (Rbtt2)
   H+ [extracellular space] + Ribitol [extracellular space] -> H+ [cytosol] + Ribitol [cytosol]
   MetaNetX MNXR104121

3. Ribitol dehydrogenase (RBTDG), EC 1.1.1.56
   Nicotinamide adenine dinucleotide + Ribitol <-> H+ + Nicotinamide adenine dinucleotide - reduced + D-Ribulose  (cytosol)
   Genes: EOLJMFIJ_01161
   Rhea 20053, 20054; KEGG R01895; MetaNetX MNXR103437